Path2Models BMID000000140656: Nitrotoluene degradation
Organism: Clostridium difficile (strain 630)
1 reaction and 4 genes.
The model assigns no subsystems; reactions are grouped by the KEGG pathway of their KEGG reaction, so a group may be only a fragment of its pathway. Arrows are two-way because the pipeline did not curate directions.

1. R08034 (MNXR17778_i), EC 1.12.7.2, 1.12.99.6, 1.2.7.1, 1.2.7.4, 1.2.99.2, 2.1.1.245
   2,4-Diamino-6-nitrotoluene <-> 2,4-Diamino-6-hydroxylaminotoluene  (intracellular)
   Genes: CD630_01740 or CD630_01750 or CD630_07160 or CD630_20880
   KEGG R08034

Genes: CD630_01740, CD630_01750, CD630_07160, CD630_20880